One subsystem of The Consensus Genome-Scale Metabolic Model of Yeast (hongzhonglu/digital_cell_course), a genome-scale metabolic model of Saccharomyces cerevisiae S288C: 38 reactions and 9 genes.

reaction | equation | compartment | EC | gene rule | PMID
4PP-IP5 depyrophosphorylation to IP6 | 4-diphospho-1D-myo-inositol pentakisphosphate + H2O → H+ + myo-inositol hexakisphosphate + phosphate | cytoplasm | 2.7.4.21, 2.7.4.24, 3.6.1.52, 3.6.1.60 | VIP1 [YLR410W] or DDP1 [YOR163W] | 17412958
5-diphosphoinositol-1,2,3,4,6-pentakisphosphate diphosphohydrolase | 5-diphospho-1D-myo-inositol pentakisphosphate + H2O → H+ + myo-inositol hexakisphosphate + phosphate | cytoplasm | 3.6.1.52, 3.6.1.60 | DDP1 [YOR163W] | 10419486
6PP-IP5 depyrophosphorylation to IP6 | 6-diphospho-1D-myo-inositol pentakisphosphate + H2O → H+ + myo-inositol hexakisphosphate + phosphate | cytoplasm | 2.7.4.21, 2.7.4.24, 3.6.1.52, 3.6.1.60 | VIP1 [YLR410W] or DDP1 [YOR163W] | 17412958
diphosphoinositol-1,3,4,6-tetrakisphosphate diphosphohydrolase | 5,6-bis(diphospho)-1D-myo-inositol tetrakisphosphate + 3 H2O → 3 H+ + myo-inositol 1,3,4,5,6-pentakisphosphate + 3 phosphate | cytoplasm | 3.6.1.52, 3.6.1.60 | DDP1 [YOR163W] | 10419486
myo-inositol-1-phosphate synthase | D-glucose 6-phosphate → 1D-myo-inositol 1-phosphate | cytoplasm | 5.5.1.4 | INO1 [YJL153C] | -
myo-inositol 1-phosphatase | 1D-myo-inositol 1-phosphate + H2O → myo-inositol + phosphate | cytoplasm | 3.1.3.25 | INM2 [YDR287W] or INM1 [YHR046C] | 10844654
PI synthase (1-16:0, 2-16:1), ER membrane | CDP-diacylglycerol (1-16:0, 2-16:1) + myo-inositol → 2 H+ + CMP + 1-phosphatidyl-1D-myo-inositol (1-16:0, 2-16:1) | endoplasmic reticulum membrane | 2.7.8.11 | PIS1 [YPR113W] | 22345606
PI synthase (1-16:1, 2-16:1), ER membrane | CDP-diacylglycerol (1-16:1, 2-16:1) + myo-inositol → 2 H+ + CMP + 1-phosphatidyl-1D-myo-inositol (1-16:1, 2-16:1) | endoplasmic reticulum membrane | 2.7.8.11 | PIS1 [YPR113W] | 22345606
PI synthase (1-18:0, 2-16:1), ER membrane | CDP-diacylglycerol (1-18:0, 2-16:1) + myo-inositol → 2 H+ + CMP + 1-phosphatidyl-1D-myo-inositol (1-18:0, 2-16:1) | endoplasmic reticulum membrane | 2.7.8.11 | PIS1 [YPR113W] | 22345606
PI synthase (1-18:1, 2-16:1), ER membrane | CDP-diacylglycerol (1-18:1, 2-16:1) + myo-inositol → 2 H+ + CMP + 1-phosphatidyl-1D-myo-inositol (1-18:1, 2-16:1) | endoplasmic reticulum membrane | 2.7.8.11 | PIS1 [YPR113W] | 22345606
PI synthase (1-16:0, 2-18:1), ER membrane | CDP-diacylglycerol (1-16:0, 2-18:1) + myo-inositol → 2 H+ + CMP + 1-phosphatidyl-1D-myo-inositol (1-16:0, 2-18:1) | endoplasmic reticulum membrane | 2.7.8.11 | PIS1 [YPR113W] | 22345606
PI synthase (1-16:1, 2-18:1), ER membrane | CDP-diacylglycerol (1-16:1, 2-18:1) + myo-inositol → 2 H+ + CMP + 1-phosphatidyl-1D-myo-inositol (1-16:1, 2-18:1) | endoplasmic reticulum membrane | 2.7.8.11 | PIS1 [YPR113W] | 22345606
PI synthase (1-18:0, 2-18:1), ER membrane | CDP-diacylglycerol (1-18:0, 2-18:1) + myo-inositol → 2 H+ + CMP + 1-phosphatidyl-1D-myo-inositol (1-18:0, 2-18:1) | endoplasmic reticulum membrane | 2.7.8.11 | PIS1 [YPR113W] | 22345606
PI synthase (1-18:1, 2-18:1), ER membrane | CDP-diacylglycerol (1-18:1, 2-18:1) + myo-inositol → 2 H+ + CMP + 1-phosphatidyl-1D-myo-inositol (1-18:1, 2-18:1) | endoplasmic reticulum membrane | 2.7.8.11 | PIS1 [YPR113W] | 22345606
phosphatidylinositol 4-kinase (1-16:0, 2-16:1), cell envelope | H+ + ATP + 1-phosphatidyl-1D-myo-inositol (1-16:0, 2-16:1) → ADP + 1-phosphatidyl-1D-myo-inositol 4-phosphate (1-16:0, 2-16:1) | cell envelope | 2.7.1.67 | LSB6 [YJL100W] or STT4 [YLR305C] | 22345606
phosphatidylinositol 4-kinase (1-16:1, 2-16:1), cell envelope | H+ + ATP + 1-phosphatidyl-1D-myo-inositol (1-16:1, 2-16:1) → ADP + 1-phosphatidyl-1D-myo-inositol 4-phosphate (1-16:1, 2-16:1) | cell envelope | 2.7.1.67 | LSB6 [YJL100W] or STT4 [YLR305C] | 22345606
phosphatidylinositol 4-kinase (1-18:0, 2-16:1), cell envelope | H+ + ATP + 1-phosphatidyl-1D-myo-inositol (1-18:0, 2-16:1) → ADP + 1-phosphatidyl-1D-myo-inositol 4-phosphate (1-18:0, 2-16:1) | cell envelope | 2.7.1.67 | LSB6 [YJL100W] or STT4 [YLR305C] | 22345606
phosphatidylinositol 4-kinase (1-18:1, 2-16:1), cell envelope | H+ + ATP + 1-phosphatidyl-1D-myo-inositol (1-18:1, 2-16:1) → ADP + 1-phosphatidyl-1D-myo-inositol 4-phosphate (1-18:1, 2-16:1) | cell envelope | 2.7.1.67 | LSB6 [YJL100W] or STT4 [YLR305C] | 22345606
phosphatidylinositol 4-kinase (1-16:0, 2-18:1), cell envelope | H+ + ATP + 1-phosphatidyl-1D-myo-inositol (1-16:0, 2-18:1) → ADP + 1-phosphatidyl-1D-myo-inositol 4-phosphate (1-16:0, 2-18:1) | cell envelope | 2.7.1.67 | LSB6 [YJL100W] or STT4 [YLR305C] | 22345606
phosphatidylinositol 4-kinase (1-16:1, 2-18:1), cell envelope | H+ + ATP + 1-phosphatidyl-1D-myo-inositol (1-16:1, 2-18:1) → ADP + 1-phosphatidyl-1D-myo-inositol 4-phosphate (1-16:1, 2-18:1) | cell envelope | 2.7.1.67 | LSB6 [YJL100W] or STT4 [YLR305C] | 22345606
phosphatidylinositol 4-kinase (1-18:0, 2-18:1), cell envelope | H+ + ATP + 1-phosphatidyl-1D-myo-inositol (1-18:0, 2-18:1) → ADP + 1-phosphatidyl-1D-myo-inositol 4-phosphate (1-18:0, 2-18:1) | cell envelope | 2.7.1.67 | LSB6 [YJL100W] or STT4 [YLR305C] | 22345606
phosphatidylinositol 4-kinase (1-18:1, 2-18:1), cell envelope | H+ + ATP + 1-phosphatidyl-1D-myo-inositol (1-18:1, 2-18:1) → ADP + 1-phosphatidyl-1D-myo-inositol 4-phosphate (1-18:1, 2-18:1) | cell envelope | 2.7.1.67 | LSB6 [YJL100W] or STT4 [YLR305C] | 22345606
PI 4,5-P2 phospholipase C (1-16:0, 2-16:1), cytoplasm | H2O + 1-phosphatidyl-1D-myo-inositol 4,5-bisphosphate (1-16:0, 2-16:1) → 6 H+ + diglyceride (1-16:0, 2-16:1) + 1D-myo-inositol 1,4,5-trisphosphate | cytoplasm | 3.1.4.11 | PLC1 [YPL268W] | 17382260
PI 4,5-P2 phospholipase C (1-16:1, 2-16:1), cytoplasm | H2O + 1-phosphatidyl-1D-myo-inositol 4,5-bisphosphate (1-16:1, 2-16:1) → 6 H+ + 1D-myo-inositol 1,4,5-trisphosphate + diglyceride (1-16:1, 2-16:1) | cytoplasm | 3.1.4.11 | PLC1 [YPL268W] | 17382260
PI 4,5-P2 phospholipase C (1-18:0, 2-16:1), cytoplasm | H2O + 1-phosphatidyl-1D-myo-inositol 4,5-bisphosphate (1-18:0, 2-16:1) → 6 H+ + 1D-myo-inositol 1,4,5-trisphosphate + diglyceride (1-18:0, 2-16:1) | cytoplasm | 3.1.4.11 | PLC1 [YPL268W] | 17382260
PI 4,5-P2 phospholipase C (1-18:1, 2-16:1), cytoplasm | H2O + 1-phosphatidyl-1D-myo-inositol 4,5-bisphosphate (1-18:1, 2-16:1) → 6 H+ + 1D-myo-inositol 1,4,5-trisphosphate + diglyceride (1-18:1, 2-16:1) | cytoplasm | 3.1.4.11 | PLC1 [YPL268W] | 17382260
PI 4,5-P2 phospholipase C (1-16:0, 2-18:1), cytoplasm | H2O + 1-phosphatidyl-1D-myo-inositol 4,5-bisphosphate (1-16:0, 2-18:1) → 6 H+ + 1D-myo-inositol 1,4,5-trisphosphate + diglyceride (1-16:0, 2-18:1) | cytoplasm | 3.1.4.11 | PLC1 [YPL268W] | 17382260
PI 4,5-P2 phospholipase C (1-16:1, 2-18:1), cytoplasm | H2O + 1-phosphatidyl-1D-myo-inositol 4,5-bisphosphate (1-16:1, 2-18:1) → 6 H+ + 1D-myo-inositol 1,4,5-trisphosphate + diglyceride (1-16:1, 2-18:1) | cytoplasm | 3.1.4.11 | PLC1 [YPL268W] | 17382260
PI 4,5-P2 phospholipase C (1-18:0, 2-18:1), cytoplasm | H2O + 1-phosphatidyl-1D-myo-inositol 4,5-bisphosphate (1-18:0, 2-18:1) → 6 H+ + 1D-myo-inositol 1,4,5-trisphosphate + diglyceride (1-18:0, 2-18:1) | cytoplasm | 3.1.4.11 | PLC1 [YPL268W] | 17382260
PI 4,5-P2 phospholipase C (1-18:1, 2-18:1), cytoplasm | H2O + 1-phosphatidyl-1D-myo-inositol 4,5-bisphosphate (1-18:1, 2-18:1) → 6 H+ + 1D-myo-inositol 1,4,5-trisphosphate + diglyceride (1-18:1, 2-18:1) | cytoplasm | 3.1.4.11 | PLC1 [YPL268W] | 17382260
PI 4,5-P2 phospholipase C (1-16:0, 2-16:1), nucleus | H2O + 1-phosphatidyl-1D-myo-inositol 4,5-bisphosphate (1-16:0, 2-16:1) → 1D-myo-inositol 1,4,5-trisphosphate + 6 H+ + diglyceride (1-16:0, 2-16:1) | nucleus | 3.1.4.11 | PLC1 [YPL268W] | 17382260
PI 4,5-P2 phospholipase C (1-16:1, 2-16:1), nucleus | H2O + 1-phosphatidyl-1D-myo-inositol 4,5-bisphosphate (1-16:1, 2-16:1) → 1D-myo-inositol 1,4,5-trisphosphate + 6 H+ + diglyceride (1-16:1, 2-16:1) | nucleus | 3.1.4.11 | PLC1 [YPL268W] | 17382260
PI 4,5-P2 phospholipase C (1-18:0, 2-16:1), nucleus | H2O + 1-phosphatidyl-1D-myo-inositol 4,5-bisphosphate (1-18:0, 2-16:1) → 1D-myo-inositol 1,4,5-trisphosphate + 6 H+ + diglyceride (1-18:0, 2-16:1) | nucleus | 3.1.4.11 | PLC1 [YPL268W] | 17382260
PI 4,5-P2 phospholipase C (1-18:1, 2-16:1), nucleus | H2O + 1-phosphatidyl-1D-myo-inositol 4,5-bisphosphate (1-18:1, 2-16:1) → 1D-myo-inositol 1,4,5-trisphosphate + 6 H+ + diglyceride (1-18:1, 2-16:1) | nucleus | 3.1.4.11 | PLC1 [YPL268W] | 17382260
PI 4,5-P2 phospholipase C (1-16:0, 2-18:1), nucleus | H2O + 1-phosphatidyl-1D-myo-inositol 4,5-bisphosphate (1-16:0, 2-18:1) → 1D-myo-inositol 1,4,5-trisphosphate + 6 H+ + diglyceride (1-16:0, 2-18:1) | nucleus | 3.1.4.11 | PLC1 [YPL268W] | 17382260
PI 4,5-P2 phospholipase C (1-16:1, 2-18:1), nucleus | H2O + 1-phosphatidyl-1D-myo-inositol 4,5-bisphosphate (1-16:1, 2-18:1) → 1D-myo-inositol 1,4,5-trisphosphate + 6 H+ + diglyceride (1-16:1, 2-18:1) | nucleus | 3.1.4.11 | PLC1 [YPL268W] | 17382260
PI 4,5-P2 phospholipase C (1-18:0, 2-18:1), nucleus | H2O + 1-phosphatidyl-1D-myo-inositol 4,5-bisphosphate (1-18:0, 2-18:1) → 1D-myo-inositol 1,4,5-trisphosphate + 6 H+ + diglyceride (1-18:0, 2-18:1) | nucleus | 3.1.4.11 | PLC1 [YPL268W] | 17382260
PI 4,5-P2 phospholipase C (1-18:1, 2-18:1), nucleus | H2O + 1-phosphatidyl-1D-myo-inositol 4,5-bisphosphate (1-18:1, 2-18:1) → 1D-myo-inositol 1,4,5-trisphosphate + 6 H+ + diglyceride (1-18:1, 2-18:1) | nucleus | 3.1.4.11 | PLC1 [YPL268W] | 17382260

Genes: VIP1, DDP1, INM2, INM1, INO1, PIS1, LSB6, STT4, PLC1

Subsystem: Inositol phosphate metabolism